Citric acid cycle in Moraxella catarrhalis 103P14B1
Subsystem of AGORA2 Moraxella catarrhalis 103P14B1, a genome-scale metabolic model of Moraxella catarrhalis 103P14B1, version 2.01. It holds 18 reactions and 19 genes.
Reactions are grouped by the subsystem they have in other AGORA2 strains.

1. succinate dehyrdogenase, EC 1.3.99.1
   FADH2 + Ubiquinone-8 <-> FAD + Ubiquinol-8  (cytoplasm)
   Genes: ((E9K_RS02010 or WP_003661012.1) and E9K_RS02015) or E9K_RS02000 or E9K_RS02005
   MetaNetX MNXR84240

2. succinyl-CoA:enzyme N6-(dihydrolipoyl)lysine S-succinyltransferase, irreversible
   dihydrolipoamide + Succinyl-CoA -> S-Succinyldihydrolipoamide + CoA  (cytoplasm)
   Genes: 857579.3.458_11.peg or 857579.3.459_12.peg or 857579.3.460_13.peg

3. 3-Carboxy-1-hydroxypropyl-ThPP:lipoamide, EC 1.2.4.2
   3-Carboxy-1-hydroxypropyl-ThPP + lipoamide <-> S-Succinyldihydrolipoamide + Thiamine diphosphate  (cytoplasm)
   Genes: 857579.3.458_11.peg or 857579.3.459_12.peg or 857579.3.460_13.peg
   MetaNetX MNXR79613

4. 2-oxoglutarate dehydrogenase, EC 1.2.4.2
   2-Oxoglutarate + H+ + Thiamine diphosphate -> 3-Carboxy-1-hydroxypropyl-ThPP + CO2  (cytoplasm)
   Genes: 857579.3.458_11.peg or 857579.3.459_12.peg or 857579.3.460_13.peg
   MetaNetX MNXR70375

5. Aconitase, EC 4.2.1.3
   Citrate <-> Isocitrate  (cytoplasm)
   Rhea 10339; KEGG R01324; MetaNetX MNXR95384

6. aconitase (half-reaction B, Isocitrate hydro-lyase), EC 4.2.1.3
   cis-Aconitate + H2O <-> Isocitrate  (cytoplasm)
   Genes: E9K_RS01130 or (E9K_RS01130 and unknown gene)
   MetaNetX MNXR30609

7. Isocitrate Dehydrogenase (NADP), EC 1.1.1.42
   Isocitrate + NADP+ -> 2-Oxoglutarate + CO2 + NADPH  (cytoplasm)
   Genes: 857579.3.1486_10.peg or 857579.3.1486_10.peg

8. Isocitrate lyase, EC 4.1.3.1
   Isocitrate -> glyoxylate + Succinate  (cytoplasm)
   Genes: 857579.3.346_41.peg
   MetaNetX MNXR31733

9. succinate dehydrogenase, EC 1.3.5.2
   FAD + Succinate <-> FADH2 + Fumarate  (cytoplasm)
   MetaNetX MNXR82874

10. fumarate reductase, EC 1.3.99.1
   Fumarate + Ubiquinol-8 -> Ubiquinone-8 + Succinate  (cytoplasm)

11. succinate dehydrogenase (irreversible), EC 1.3.5.2
   Ubiquinone-8 + Succinate -> Fumarate + Ubiquinol-8  (cytoplasm)
   Genes: 857579.3.454_29.peg or 857579.3.455_33.peg
   MetaNetX MNXR69008

12. Fumarase, EC 4.2.1.2
   Fumarate + H2O <-> L-malate  (cytoplasm)
   Genes: 857579.3.1073_36.peg or 857579.3.943_34.peg
   Rhea 12463; KEGG R01082; MetaNetX MNXR99705

13. Malate Dehydrogenase, EC 1.1.1.299, 1.1.1.37
   L-malate + NAD+ <-> H+ + NADH + Oxaloacetate  (cytoplasm)
   Genes: 857579.3.1512_38.peg
   Rhea 21435; KEGG R00342; MetaNetX MNXR101439

14. citrate synthase, EC 2.3.3.1, 2.3.3.16, 2.3.3.3
   Acetyl-CoA + H2O + Oxaloacetate -> Citrate + CoA + H+  (cytoplasm)

15. aconitase (half-reaction A, Citrate hydro-lyase), EC 4.2.1.3
   Citrate <-> cis-Aconitate + H2O  (cytoplasm)
   Genes: E9K_RS01130 or (unknown gene and E9K_RS01130)
   MetaNetX MNXR443

16. Oxaloacetate synthase, reversible, EC 2.3.3.1, 2.3.3.3, 4.1.3.7
   Citrate + CoA + H+ <-> Acetyl-CoA + H2O + Oxaloacetate  (cytoplasm)
   Genes: 857579.3.453.peg
   MetaNetX MNXR1298

17. ITP oxaloacetate carboxy lyase adding ITP phosphoenolpyruvate forming, irreversible
   ITP(3-) + Oxaloacetate -> CO2 + IDP(3-) + Phosphoenolpyruvate  (cytoplasm)
   Genes: E9K_RS06260 or coaBC [WP_003660345.1]

18. succinate dehydrogenase (irreversible) (menaquinone8)
   Menaquinone 8 + Succinate -> Fumarate + Menaquinol 8  (cytoplasm)
   Genes: 857579.3.454_29.peg or 857579.3.455_33.peg

Genes: 857579.3.458_11.peg, 857579.3.459_12.peg, 857579.3.460_13.peg, E9K_RS01130, 857579.3.1073_36.peg, 857579.3.943_34.peg, 857579.3.1486_10.peg, 857579.3.346_41.peg, 857579.3.1512_38.peg, E9K_RS06260, coaBC, 857579.3.453.peg, E9K_RS02010, WP_003661012.1, E9K_RS02015, E9K_RS02000, E9K_RS02005, 857579.3.454_29.peg, 857579.3.455_33.peg